One subsystem of SRR9274875.asm1 (Gibbons-Lab/2021_microbiome_course_data), a genome-scale metabolic model of an organism or community that the file does not name: 6 reactions and 3 genes.
The model file names no subsystems; reactions are grouped by the subsystem or pathway that their identifiers have in BiGG, VMH, KEGG or MetaCyc, so a group may be only a fragment of its pathway.

- ATP + Beta D-Galactose → ADP + D-Galactose 6-phosphate + H+ in the cytosol. A6PAG2, no gene assigned.
- ATP + Beta-D-fructose → ADP + D-Fructose 6-phosphate + H+ in the cytosol. ABFPT2, no gene assigned.
- Alpha D-glucose → D-Fructose in the cytosol. DGAK, no gene assigned.
- D-Fructose 1-phosphate ⇌ Dihydroxyacetone phosphate + D-Glyceraldehyde in the cytosol. D Fructose 1 phosphate D glyceraldehyde 3 phosphate lyase (EC 4.1.2.13), encoded by k141_0_73.
- GTP + H+ + D-Mannose 1-phosphate → GDP-D-mannose + Diphosphate in the cytosol. Mannose 1 phosphate guanylyltransferase (EC 2.7.7.13), encoded by k141_35_98.
- NAD+ + D-Sorbitol → D-Fructose + H+ + NADH in the cytosol. D sorbitol dehydrogenase  D fructose producing (EC 1.1.1.14, 1.1.1.15), encoded by k141_51_215.

Genes: k141_0_73, k141_35_98, k141_51_215

Subsystem: Fructose and mannose metabolism